# Degradation of aromatic compounds - Terrisporobacter mayombei
KEGG pathway tmy01220
Organism: Terrisporobacter mayombei (Prokaryotes > Bacteria > Clostridia > Terrisporobacter)
Genes are placed on KEGG's reference pathway by orthology. The organism may not use every step.
Class: Pathway map

Microorganisms are known to be capable of degrading diverse chemical substances including man-made chemicals in the environment that are mostly aromatic compounds. This diagram illustrates combination patterns of reaction modules for biodegradation of aromatic compounds, consisting of three main types of ring dihydroxylation modules, followed by meta- or ortho-cleavage modules, together with an optional preprocessing module for converting methyl group to carboxyl group on the aromatic ring.

Reactions:
2-Hydroxymuconate <=> gamma-Oxalocrotonate (R03966, EC 5.3.2.6). Catalysed by 4-oxalocrotonate tautomerase: pptA (TEMA_08690).
Acetaldehyde => Acetyl-CoA. Acetaldehyde + CoA + NAD+ <=> Acetyl-CoA + NADH + H+ (R00228, EC 1.2.1.10). Catalysed by acetaldehyde dehydrogenase / alcohol dehydrogenase: adhE_3 (TEMA_20190), adhE_4 (TEMA_20240).
2-Hydroxy-5-methyl-cis,cis-muconate <=> 2-Oxo-5-methyl-cis-muconate (R05389, EC 5.3.2.6). Catalysed by 4-oxalocrotonate tautomerase: pptA.
1-Hydroxymethylnaphthalene => 1-Naphthaldehyde. 1-Hydroxymethylnaphthalene + NAD+ <=> 1-Naphthaldehyde + NADH + H+ (R06917, EC 1.1.1.1). Catalysed by acetaldehyde dehydrogenase / alcohol dehydrogenase: adhE_3, adhE_4.
(2-Naphthyl)methanol => 2-Naphthaldehyde. (2-Naphthyl)methanol + NAD+ <=> 2-Naphthaldehyde + NADH + H+ (R06927, EC 1.1.1.1). Catalysed by acetaldehyde dehydrogenase / alcohol dehydrogenase: adhE_3, adhE_4.
